MetaCyc:D-galactose degradation I (Leloir pathway) in an organism or community that the file does not name
Subsystem of Model Exported from COBRA Toolbox (emilpaulitz/PCM), a genome-scale metabolic model of an organism or community that the file does not name. It holds 10 reactions and 1 gene.

1. Phosphoglucomutase (PGM_h), EC 5.4.2.2
   beta-D-glucose 6-phosphate => Glucose 1-phosphate  (chloroplast)
   Genes: ATShahdara_5G50650

2. Phosphoglucomutase (reversible) (PGM_h_REV), EC 5.4.2.2
   Glucose 1-phosphate => beta-D-glucose 6-phosphate  (chloroplast)
   Genes: ATShahdara_5G50650

3. UDP-glucose:alpha-D-galactose-1-phosphate uridylyltransferase (reversible) (R00955_REV)
   UDP-alpha-D-galactose + 2 H+, proton + Glucose 1-phosphate => UDP-Glucose + alpha-D-Galactose 1-phosphate  (chloroplast)
   Note: Evidence and GPR from Uniprot or BRENDA

4. UDP-glucose:alpha-D-galactose-1-phosphate uridylyltransferase (R00955)
   UDP-Glucose + alpha-D-Galactose 1-phosphate => UDP-alpha-D-galactose + 2 H+, proton + Glucose 1-phosphate  (chloroplast)
   Note: Evidence and GPR from Uniprot or BRENDA

5. UDPG epimerase (reversible) (UGE_h_REV), EC 5.1.3.2
   UDP-alpha-D-galactose => UDP-Glucose  (chloroplast)

6. UDPG epimerase (UGE_h), EC 5.1.3.2
   UDP-Glucose => UDP-alpha-D-galactose  (chloroplast)

7. ATP:alpha-D-galactose 1-phosphotransferase (R01092)
   Adenosine 5-triphosphate + H+, proton + alpha-D-Galactose => Adenosine 5-diphosphate + alpha-D-Galactose 1-phosphate  (chloroplast)
   Note: Evidence and GPR from Uniprot or BRENDA

8. ATP:alpha-D-galactose 1-phosphotransferase (reversible) (R01092_REV)
   Adenosine 5-diphosphate + alpha-D-Galactose 1-phosphate => Adenosine 5-triphosphate + H+, proton + alpha-D-Galactose  (chloroplast)
   Note: Evidence and GPR from Uniprot or BRENDA

9. alpha-D-glucose 1,6-phosphomutase (R08639), EC 5.4.2.2
   2 H+, proton + Glucose 1-phosphate => D-Glucose 6-phosphate  (chloroplast)
   Genes: ATShahdara_5G50650

10. alpha-D-glucose 1,6-phosphomutase (reversible) (R08639_REV), EC 5.4.2.2
   D-Glucose 6-phosphate => 2 H+, proton + Glucose 1-phosphate  (chloroplast)
   Genes: ATShahdara_5G50650